One subsystem of AGORA2 Escherichia coli 2747800, a genome-scale metabolic model of Escherichia coli 2747800, version 2.01: 17 reactions and 32 genes.

1. ADP:alpha-D-aldose-1-phosphate adenylyltransferase
   ADP + beta-L-Aldose 1-phosphate ⇌ ADP-aldose + phosphate  (cytosol)
   Genes: WP_001090345.1

2. Amide hydrolase
   Amide + H2O ⇌ R total + Ammonium  (cytosol)
   Genes: EC2747800_RS21855 or WP_001298964.1

3. cyclic 2,3-diphosphoglycerate synthase
   2,3-bisphosphonato-D-glycerate(5-) + ATP + H+ ⇌ ADP + Cyclic 2,3-bisphospho-D-glycerate + phosphate  (cytosol)
   Genes: EC2747800_RS15345 or WP_001219251.1

4. D-Glyceraldehyde 3-phosphate phosphatase
   L-arginine + Glyceraldehyde 3-phosphate ⇌ H+ + L-N2-(2-Carboxyethyl)arginine + phosphate  (cytosol)
   Genes: EC2747800_RS18300 or WP_001456624.1

5. Carboxylic Acid Dissociation, EC 4.2.1.1
   CO2 + H2O ⇌ H+ + Bicarbonate  (cytosol)
   Genes: WP_000658652.1 or WP_000651599.1 or EC2747800_RS00610 or EC2747800_RS02125

6. Peptidylproline Cis-Trans-Isomerase, EC 5.2.1.8
   Peptidylproline-(Omega=0) ⇌ Peptidylproline-(Omega=180)  (cytosol)
   Genes: WP_000969368.1 or WP_000861334.1

7. S-Adenosyl-L-Methionine:tRNA Guanine N7-Methyltransferase;, EC 2.1.1.33
   tRNA-Containing-N7-Methylguanine + S-Adenosyl-L-homocysteine + H+ ⇌ tRNA-Guanine + S-Adenosyl-L-methionine  (cytosol)
   Genes: WP_001399625.1

8. S-Adenosyl-L-Methionine:2- (3-Carboxy-3-Aminopropyl)-L-Histidine Methyltransferase, EC 2.1.1.98
   Peptide-2-[3-Carboxy-3-(Methylammonio)Propyl]-L-Histidine + S-Adenosyl-L-homocysteine + H+ ⇌ Peptide-2-(3-Carboxy-3-Aminopropyl)-L-Histidine + S-Adenosyl-L-methionine  (cytosol)
   Genes: WP_000068701.1

9. Aminoacyl-tRNA Aminoacylhydrolase, EC 3.1.1.29
   N-Substituted-Aminoacyl-tRNA + H2O → N-Substituted-Amino-Acid + tRNA  (cytosol)
   Genes: EC2747800_RS21085

10. alcohol:NAD+ oxidoreductase
   2-Hydroxymethylnaphthalene + NAD+ ⇌ 2-Naphthaldehyde + H+ + NADH  (cytosol)
   Genes: EC2747800_RS23655 or WP_001443420.1 or EC2747800_RS08475 or WP_001355796.1 or EC2747800_RS20170 or EC2747800_RS02060 or EC2747800_RS07335

11. alcohol:NAD+ oxidoreductase
   1-Hydroxymethylnaphthalene + NAD+ ⇌ 1-Naphthaldehyde + H+ + NADH  (cytosol)
   Genes: EC2747800_RS07335 or EC2747800_RS20170 or EC2747800_RS02060 or WP_001443420.1 or EC2747800_RS08475 or WP_001355796.1 or EC2747800_RS23655

12. Orthophosphoric-monoester phosphohydrolase (alkaline optimum)
   H2O + Phosphate monoester ⇌ H+ + alcohol + phosphate  (cytosol)
   Genes: WP_000985541.1 or WP_000114234.1

13. NAD+:peptide-diphthamide N-(ADP-D-ribosyl)transferase
   NAD+ + Peptide diphthamide ⇌ H+ + Nicotinamide + Peptide N-(ADP-D-ribosyl)diphthamide  (cytosol)
   Genes: EC2747800_RS24460 or WP_000477811.1

14. primary_alcohol:NAD+ oxidoreductase
   Primary alcohol + NAD+ ⇌ Aldehyde + H+ + NADH  (cytosol)
   Genes: WP_001443420.1 or EC2747800_RS08475 or WP_001355796.1 or EC2747800_RS23655 or EC2747800_RS20170 or EC2747800_RS02060 or EC2747800_RS07335

15. [Acetyl-CoA carboxylase] phosphate phosphohydrolase
   [Acetyl-CoA carboxylase] phosphate + H2O ⇌ [Acetyl-CoA carboxylase] + H+ + phosphate  (cytosol)
   Genes: WP_000057871.1 or WP_000482901.1

16. Peroxidase (Multiple Substrates), EC 1.11.1.21, 1.11.1.6, 1.11.1.7
   Hydrogen peroxide + methanol → formaldehyde + 2 H2O  (cytosol)
   Genes: (EC2747800_RS09975 or EC2747800_RS21780) or (EC2747800_RS21780 or WP_001199164.1)

17. Secondary_alcohol:NAD+ oxidoreductase
   Secondary alcohol + NAD+ ⇌ H+ + Ketone + NADH  (cytosol)
   Genes: EC2747800_RS08475 or WP_001443420.1 or WP_001355796.1 or EC2747800_RS23655 or EC2747800_RS20170 or EC2747800_RS02060 or EC2747800_RS07335

Genes: WP_001090345.1, EC2747800_RS21855, WP_001298964.1, EC2747800_RS15345, WP_001219251.1, EC2747800_RS18300, WP_001456624.1, WP_000658652.1, WP_000651599.1, EC2747800_RS00610, EC2747800_RS02125, WP_000969368.1, WP_000861334.1, WP_001399625.1, EC2747800_RS21085, WP_000068701.1, EC2747800_RS23655, WP_001443420.1, EC2747800_RS08475, WP_001355796.1, EC2747800_RS20170, EC2747800_RS02060, EC2747800_RS07335, WP_000985541.1, WP_000114234.1, EC2747800_RS24460, WP_000477811.1, WP_000057871.1, WP_000482901.1, EC2747800_RS09975, EC2747800_RS21780, WP_001199164.1

Subsystem: Miscellaneous